Fructose and mannose metabolism in Escherichia coli H494
Subsystem of AGORA2 Escherichia coli H494, a genome-scale metabolic model of Escherichia coli H494, version 2.01. It holds 27 reactions and 48 genes.

reaction | equation | compartment | EC | gene rule | PMID
AMPGPH: alpha-D-mannosyl-3-phosphoglycerate phosphohydrolase | 2-(alpha-D-Mannosyl)-3-phosphoglycerate + H2O <-> H+ + 2(alpha-D-Mannosyl)-D-glycerate + phosphate | cytosol | - | WP_000213425.1 | -
ETLPT: ATP:erythritol 4-phosphotransferase | ATP + Erythritol <-> ADP + D-Erythritol 4-phosphate | cytosol | - | ESQG_RS00585 or WP_000136788.1 | -
FBP26: Fructose-2, 6-Bisphosphate 2-Phosphatase | beta-D-fructofuranose 2,6-bisphosphate(4-) + H2O -> D-Fructose 6-phosphate + phosphate | cytosol | 3.1.3.46 | ESQG_RS07550 | -
ADP1P: ADP:D-fructose-6-phosphate 1-phosphotransferase | ADP + D-Fructose 6-phosphate <-> AMP + D-Fructose 1,6-bisphosphate + H+ | cytosol | - | WP_001389346.1 or WP_000621656.1 or ESQG_RS04000 | -
M1PD: mannitol-1-phosphate 5-dehydrogenase | D-Mannitol 1-phosphate + NAD+ <-> D-Fructose 6-phosphate + H+ + NADH | cytosol | 1.1.1.17 | (ESQG_RS03220 or WP_071524622.1 or WP_000645424.1) or (WP_071524622.1 or ESQG_RS03220 or WP_000645424.1) | -
MAN6PI: Mannose-6-Phosphate Isomerase | D-Mannose 6-phosphate <-> D-Fructose 6-phosphate | cytosol | 5.3.1.8 | ESQG_RS21105 or WP_001170664.1 or ESQG_RS04065 | -
SBTPD: sorbitol-6-phosphate dehydrogenase | NAD+ + D-Sorbitol 6-phosphate <-> D-Fructose 6-phosphate + H+ + NADH | cytosol | 1.1.1.140 | ESQG_RS01960 or ESQG_RS01960 | -
FCI: L-fucose isomerase | L-fucose <-> L-fuculose | cytosol | 5.3.1.25 | WP_000724150.1 or ESQG_RS10645 | -
FCLK: L-fuculokinase | ATP + L-fuculose -> ADP + L-Fuculose 1-phosphate + H+ | cytosol | 2.7.1.51 | WP_000808376.1 or ESQG_RS10640 | -
FCLPA: L-fuculose 1-phosphate aldolase | L-Fuculose 1-phosphate <-> Dihydroxyacetone phosphate + (S)-lactaldehyde | cytosol | 4.1.2.17 | ESQG_RS10655 or ESQG_RS08975 | -
FBA2: D-Fructose 1-Phosphate D-Glyceraldehyde-3-Phosphate-Lyase | D-Fructose 1-phosphate <-> Dihydroxyacetone phosphate + D-Glyceraldehyde | cytosol | 4.1.2.13 | ESQG_RS10070 or WP_000440775.1 | -
RMPA: Rhamnulose-1-phosphate aldolase | L-Rhamnulose 1-phosphate <-> Dihydroxyacetone phosphate + (S)-lactaldehyde | cytosol | 4.1.2.19 | WP_001179764.1 or ESQG_RS00700 | -
TRIOK: Triokinase | ATP + D-Glyceraldehyde -> ADP + Glyceraldehyde 3-phosphate + H+ | cytosol | 2.7.1.28 | ESQG_RS07400 or WP_001299416.1 or WP_001315307.1 | -
FK: Fucokinase | ATP + L-fucose -> ADP + L-Fucose 1-phosphate + H+ | cytosol | 2.7.1.52 | WP_000091263.1 or ESQG_RS21715 | -
HEX4: Hexokinase (D-Mannose:ATP) | ATP + D-Mannose -> ADP + H+ + D-Mannose 6-phosphate | cytosol | 2.7.1.1, 2.7.1.7 | - | -
PMANM: Phosphomannomutase | D-Mannose 1-phosphate <-> D-Mannose 6-phosphate | cytosol | 5.4.2.8 | ESQG_RS21100 | -
MAN1PT2: Mannose-1-Phosphate Guanylyltransferase (GDP) | GDP + H+ + D-Mannose 1-phosphate -> GDP-alpha-D-mannose(2-) + phosphate | cytosol | 2.7.7.22 | ESQG_RS21105 or ESQG_RS21105 | -
GMAND: GDP-D-Mannose Dehydratase | GDP-alpha-D-mannose(2-) -> GDP-4-dehydro-6-deoxy-alpha-D-mannose(2-) + H2O | cytosol | 4.2.1.47 | WP_000048190.1 or ESQG_RS21125 | -
GFUCS: GDP-L-Fucose Synthase | GDP-4-dehydro-6-deoxy-alpha-D-mannose(2-) + H+ + NADPH -> GDP-L-fucose(2-) + NADP+ | cytosol | 1.1.1.271 | ESQG_RS21120 | -
MANA4: Alpha-galactosidase (EC 3.2.1.22) | H2O + mannotriose (beta-1,4) <-> D-Galactose + Melibiose | cytosol | 3.2.1.22 | ESQG_RS15530 | -
MNLP: mannitol 1 phosphatase | H2O + D-Mannitol 1-phosphate -> D-Mannitol + phosphate | cytosol | - | ESQG_RS12725 | -
RMI: L-rhamnose isomerase | L-Rhamnose <-> L-Rhamnulose | cytosol | 5.3.1.14 | (ESQG_RS00695 or WP_001325794.1) or (WP_001325794.1 or ESQG_RS00695) | -
RMK: rhamnulokinase | ATP + L-Rhamnulose -> ADP + H+ + L-Rhamnulose 1-phosphate | cytosol | 2.7.1.5 | ESQG_RS00690 or WP_000144052.1 | -
SCALDOR: salicylaldehyde:NAD+ oxidoreductase | H2O + NAD+ + Salicylaldehyde <-> 2 H+ + NADH + Salicylic acid, o-Hydroxybenzoic acid | cytosol | - | WP_000799956.1 or ESQG_RS05845 or WP_001289165.1 | -
XYLI2: xylose isomerase | D-glucose <-> D-Fructose | cytosol | 5.3.1.5 | (ESQG_RS05150 or WP_001149581.1 or WP_000765976.1) or (WP_000790009.1 or ESQG_RS15070) | -
HEX7: Hexokinase (D-Fructose:ATP) | ATP + D-Fructose -> ADP + D-Fructose 6-phosphate + H+ | cytosol | 2.7.1.1, 2.7.1.4 | - | -
KHK: Ketohexokinase | ATP + D-Fructose -> ADP + D-Fructose 1-phosphate + H+ | cytosol | 2.7.1.3 | ESQG_RS00340 | -